Cardiolipin Biosynthesis CL(i-15:0/i-15:0/i-16:0/21:0) (PW599950)

Organism: Bos taurus
Category: Metabolic
Propagated by homology from PW451718

Summary:
Cardiolipin (CL) is an important component of the inner mitochondrial membrane where it constitutes about 20% of the total lipid composition. It is essential for the optimal function of numerous enzymes that are involved in mitochondrial energy metabolism (Wikipedia). Cardiolipin biosynthesis occurs mainly in the mitochondria, but there also exists an alternative synthesis route for CDP-diacylglycerol that takes place in the endoplasmic reticulum. This second route may supplement this pathway. All membrane-localized enzymes are coloured dark green in the image. First, dihydroxyacetone phosphate (or glycerone phosphate) from glycolysis is used by the cytosolic enzyme glycerol-3-phosphate dehydrogenase [NAD(+)] to synthesize sn-glycerol 3-phosphate. Second, the mitochondrial outer membrane enzyme glycerol-3-phosphate acyltransferase esterifies an acyl-group to the sn-1 position of sn-glycerol 3-phosphate to form 1-acyl-sn-glycerol 3-phosphate (lysophosphatidic acid or LPA). Third, the enzyme 1-acyl-sn-glycerol-3-phosphate acyltransferase converts LPA into phosphatidic acid (PA or 1,2-diacyl-sn-glycerol 3-phosphate) by esterifying an acyl-group to the sn-2 position of the glycerol backbone. PA is then transferred to the inner mitochondrial membrane to continue cardiolipin synthesis. Fourth, magnesium-dependent phosphatidate cytidylyltransferase catalyzes the conversion of PA into CDP-diacylglycerol. Fifth, CDP-diacylglycerol--glycerol-3-phosphate 3-phosphatidyltransferase synthesizes phosphatidylglycerophosphate (PGP). Sixth, phosphatidylglycerophosphatase and protein-tyrosine phosphatase dephosphorylates PGP to form phosphatidylglycerol (PG). Last, cardiolipin synthase catalyzes the synthesis of cardiolipin by transferring a phosphatidyl group from a second CDP-diacylglycerol to PG. It requires a divalent metal cation cofactor.

Proteins:
Glycerol-3-phosphate dehydrogenase [NAD(+)], cytoplasmic (GPD1, Q5EA88); Glycerol-3-phosphate dehydrogenase [NAD(+)], cytoplasmic (GPD1, Q2HJE6); Phosphatidate cytidylyltransferase 2 (CDS2, A0JNC1); CDP-diacylglycerol--glycerol-3-phosphate 3-phosphatidyltransferase, mitochondrial (PGS1, Q2KJ28); Glycerol-3-phosphate acyltransferase; 1-Acyl-sn-glycerol-3-phosphate acyltransferase epsilon; Phosphatidylglycerophosphatase and protein-tyrosine phosphatase 1; Cardiolipin synthase

Genes in the diagram:
GPAM, AGPAT4, PTPMT1, CRLS1

Metabolites:
CDP-DG(i-15:0/i-15:0); Coenzyme A; Cytidine monophosphate; Cytidine triphosphate; Dihydroxyacetone phosphate; Glycerol 3-phosphate; Hydrogen Ion; Isopentadecanoyl-CoA; LysoPA(i-15:0/0:0); NAD; NADH; PA(i-15:0/i-15:0); PG(16:0/16:0); Phosphate; Pyrophosphate; Water

Reactions among these elements:
1. Dihydroxyacetone phosphate + NADH => Glycerol 3-phosphate + NAD; catalysed by Glycerol-3-phosphate dehydrogenase [NAD(+)], cytoplasmic (GPD1)
2. Isopentadecanoyl-CoA + Glycerol 3-phosphate => Coenzyme A + LysoPA(i-15:0/0:0); catalysed by Glycerol-3-phosphate acyltransferase